Path2Models BMID000000141380: Ether lipid metabolism
Organism: Granulicella tundricola MP5ACTX9
2 reactions and 3 genes.
The model assigns no subsystems; reactions are grouped by the KEGG pathway of their KEGG reaction, so a group may be only a fragment of its pathway. Arrows are two-way because the pipeline did not curate directions.

reaction | equation | compartment | EC | gene rule | PMID
Plasmenylethanolamine ethanolamine phosphohydrolase | H(+) + phosphoethanolamine + 1-O-(alk-1-enyl)-2-O-acylglycerol ⇌ 1-(alk-1-enyl)-2-acyl-sn-glycero-3-phosphoethanolamine + H2O | intracellular | 3.1.4.3 | AciX9_0169 or AciX9_0494 or AciX9_1765 | -
R07384 | H(+) + 1-(alk-1-enyl)-2-acyl-sn-glycero-3-phosphoethanolamine + CMP ⇌ 1-O-(alk-1-enyl)-2-O-acylglycerol + CDP-ethanolamine(1-) | intracellular | 2.7.8.1 | AciX9_0169 or AciX9_0494 or AciX9_1765 | -

Genes: AciX9_0169, AciX9_0494, AciX9_1765